A KEGG organism pathway
Organism: Mesomycoplasma hyopneumoniae 7448 (Prokaryotes > Bacteria > Mycoplasmatota > Mesomycoplasma)
Projected from a reference pathway through KEGG orthologs, so not all of it need apply to this organism.
Only part of this genome's gene assignments is listed here.

Reaction sequence 1
(1) Acetyl-CoA <=> Acetyl phosphate. Acetyl-CoA + Orthophosphate <=> CoA + Acetyl phosphate (R00230, EC 2.3.1.8). Catalysed by phosphate acetyltransferase: pta (MHP7448_0509).
(2) Acetyl phosphate <=> Acetate. ATP + Acetate <=> ADP + Acetyl phosphate (R00315, EC 2.7.2.1). Catalysed by acetate kinase: ackA (MHP7448_0508).

This pathway is Taurine and hypotaurine metabolism - Mesomycoplasma hyopneumoniae 7448.
KEGG pathway mhp00430
Class: Metabolism > Metabolism of other amino acids

Modules complete in this genome
* Phosphate acetyltransferase-acetate kinase pathway, acetyl-CoA => acetate (M00579)
